Reactions with no subsystem in Escherichia coli P12b (part 5 of 6)
Subsystem of Path2Models BMID000000142468, a genome-scale metabolic model of Escherichia coli P12b. It holds 923 reactions and 669 genes.

625. MNXR62033_i, EC 5.4.99.2
   (R)-methylmalonyl-CoA ⇌ succinyl-CoA  (intracellular)
   Genes: MetaCyc_GI9X_3067_MONOMER

626. MNXR61980_i, EC 2.3.1.46
   CoA + O-succinyl-L-homoserinate(1-) ⇌ L-homoserine zwitterion + succinyl-CoA  (intracellular)
   Genes: MetaCyc_GI9X_4216_MONOMER

627. MNXR61836_i, EC 2.3.1.37
   H(+) + glycine + succinyl-CoA ⇌ CoA + CO(2) + 5-aminolevulinate  (intracellular)

628. MNXR24112_i, EC 1.2.4.1
   H(+) + pyruvate + a [pyruvate dehydrogenase E2 protein] N6-lipoyl-L-lysine ⇌ CO(2) + a [pyruvate dehydrogenase E2 protein] N6-S-acetyldihydrolipoyl-L-lysine  (intracellular)
   Genes: MetaCyc_GI9X_103_MONOMER or MetaCyc_GI9X_104_MONOMER or MetaCyc_GI9X_105_MONOMER or MetaCyc_GI9X_332_MONOMER or MetaCyc_GI9X_879_MONOMER or MetaCyc_GI9X_4167_MONOMER

629. MNXR62612_i
   Thiamine diphosphate + a [pyruvate dehydrogenase E2 protein] N6-S-acetyldihydrolipoyl-L-lysine ⇌ a [pyruvate dehydrogenase E2 protein] N6-lipoyl-L-lysine + 2-Hydroxyethyl-ThPP  (intracellular)
   Genes: MetaCyc_GI9X_103_MONOMER or MetaCyc_GI9X_104_MONOMER or MetaCyc_GI9X_105_MONOMER or MetaCyc_GI9X_332_MONOMER or MetaCyc_GI9X_879_MONOMER or MetaCyc_GI9X_4167_MONOMER

630. MNXR24110_i, EC 1.8.1.4
   H(+) + NADH(2-) + a [pyruvate dehydrogenase E2 protein] N6-lipoyl-L-lysine ⇌ a [pyruvate dehydrogenase E2 protein] N6-dihydrolipoyl-L-lysine + NAD(+)  (intracellular)
   Genes: MetaCyc_GI9X_104_MONOMER or MetaCyc_GI9X_105_MONOMER or MetaCyc_GI9X_332_MONOMER or MetaCyc_GI9X_879_MONOMER or MetaCyc_GI9X_4167_MONOMER

631. MNXR24111_i, EC 2.3.1.12
   CoA + a [pyruvate dehydrogenase E2 protein] N6-S-acetyldihydrolipoyl-L-lysine ⇌ a [pyruvate dehydrogenase E2 protein] N6-dihydrolipoyl-L-lysine + acetyl-CoA(4-)  (intracellular)
   Genes: MetaCyc_GI9X_104_MONOMER or MetaCyc_GI9X_105_MONOMER or MetaCyc_GI9X_332_MONOMER or MetaCyc_GI9X_879_MONOMER or MetaCyc_GI9X_4167_MONOMER

632. MNXR61851_i, EC 2.3.1.9
   CoA + acetoacetyl-CoA ⇌ 2 acetyl-CoA(4-)  (intracellular)
   Genes: MetaCyc_GI9X_2357_MONOMER or MetaCyc_GI9X_2993_MONOMER

633. TDPFUCACTRANS-RXN.c (MNXR38079_i), EC 2.3.1.-, 2.3.1.210
   H(+) + CoA + dTDP-4-acetamido-4,6-dideoxy-D-galactose ⇌ dTDP-4-amino-4,6-dideoxy-D-galactose + acetyl-CoA(4-)  (intracellular)

634. MNXR61850_i, EC 2.8.3.-
   acetoacetate + acetyl-CoA(4-) ⇌ acetate + acetoacetyl-CoA  (intracellular)
   Genes: MetaCyc_GI9X_1146_MONOMER or MetaCyc_GI9X_2492_MONOMER

635. MNXR61623_i, EC 2.8.3.9
   acetoacetate + butanoyl-CoA ⇌ butyrate + acetoacetyl-CoA  (intracellular)
   Genes: MetaCyc_GI9X_1146_MONOMER or MetaCyc_GI9X_2492_MONOMER

636. MNXR64155_i, EC 2.8.3.5
   acetoacetate + succinyl-CoA ⇌ succinate(2-) + acetoacetyl-CoA  (intracellular)

637. MNXR62034_i, EC 3.7.1.14
   H2O + (2Z,4E)-2-hydroxy-6-oxonona-2,4-diene-1,9-dioate ⇌ H(+) + succinate(2-) + 2-Hydroxy-2,4-pentadienoate  (intracellular)

638. MNXR63002_i
   2-Hydroxy-2,4-pentadienoate ⇌ (3Z)-2-oxopent-3-enoate  (intracellular)

639. L-2-Amino-4-chloropent-4-enoate chloride-lyase (deaminating) (MNXR59376_i), EC 4.5.1.4
   H2O + L-2-amino-4-chloropent-4-enoic acid zwitterion ⇌ H(+) + NH4(+) + Cl(-) + 2-Hydroxy-2,4-pentadienoate  (intracellular)
   Genes: MetaCyc_GI9X_2457_MONOMER

640. MNXR61974_i, EC 2.5.1.18
   H(+) + 2,4-dinitrophenyl-S-glutathione + Cl(-) ⇌ 1-chloro-2,4-dinitrobenzene + glutathione  (intracellular)
   Genes: MetaCyc_GI9X_1481_MONOMER or MetaCyc_GI9X_3151_MONOMER

641. MNXR20437_i, EC 2.5.1.18
   glutathione + RX ⇌ HX + a glutathione-toxin conjugate  (intracellular)
   Genes: MetaCyc_GI9X_1481_MONOMER or MetaCyc_GI9X_3151_MONOMER

642. MNXR20655_i, EC 1.8.4.-
   2 glutathione + an oxidized glutaredoxin ⇌ glutathione disulfide(2-) + a reduced glutaredoxin  (intracellular)

643. MNXR24028_i, EC 1.20.4.1
   H2O + arsenite(1-) + an oxidized glutaredoxin ⇌ a reduced glutaredoxin + arsenate(2-)  (intracellular)
   Genes: MetaCyc_GI9X_3701_MONOMER

644. MNXR37677_i, EC 2.4.2.1
   purine ribonucleoside + arsenate(2-) ⇌ ribose-1-arsenate + purine nucleobase  (intracellular)
   Genes: MetaCyc_GI9X_4563_MONOMER

645. RXN-14029
   a purine 2'-deoxyribonucleoside: + phosphate ⇌ purine nucleobase + 2-deoxy-alpha-D-ribose 1-phosphate(2-)  (intracellular)
   Genes: MetaCyc_GI9X_4563_MONOMER

646. MNXR37237_i, EC 2.4.2.1
   purine ribonucleoside + phosphate ⇌ alpha-D-ribose 1-phosphate(2-) + purine nucleobase  (intracellular)
   Genes: MetaCyc_GI9X_4563_MONOMER

647. MNXR24109_i, EC 3.5.4.-
   H2O + [tRNAArg2]-adenosine34 ⇌ NH4(+) + [tRNAArg2]-inosine34  (intracellular)
   Genes: MetaCyc_GI9X_2707_MONOMER

648. MNXR24220_i, EC 1.7.2.2
   7 H(+) + nitrite + 6 a reduced cytochrome c552 ⇌ 6 an oxidized cytochrome c552 + NH4(+) + 2 H2O  (intracellular)
   Genes: MetaCyc_GI9X_4278_MONOMER

649. MNXR61471_i, EC 1.7.2.2
   7 H(+) + nitrite + 6 a reduced c-type cytochrome ⇌ NH4(+) + 2 H2O + 6 ferricytochrome c  (intracellular)
   Genes: MetaCyc_GI9X_4278_MONOMER

650. MNXR61999_i, EC 1.1.2.3
   (S)-lactate + 2 ferricytochrome c ⇌ 2 a reduced c-type cytochrome + pyruvate  (intracellular)
   Genes: MetaCyc_GI9X_3804_MONOMER

651. MNXR62554_i, EC 1.7.2.4
   H2O + 2 ferricytochrome c + dinitrogen ⇌ 2 H(+) + 2 a reduced c-type cytochrome + dinitrogen oxide  (intracellular)

652. MNXR62051_i, EC 1.7.2.1
   H2O + nitric oxide + ferricytochrome c ⇌ 2 H(+) + nitrite + a reduced c-type cytochrome  (intracellular)

653. MNXR63083_i, EC 1.7.2.-
   3 H(+) + a reduced c-type cytochrome + nitric oxide ⇌ ferricytochrome c + hydroxylamine  (intracellular)

654. MNXR62050_i, EC 1.7.2.5
   H2O + 2 ferricytochrome c + dinitrogen oxide ⇌ 2 H(+) + 2 a reduced c-type cytochrome + 2 nitric oxide  (intracellular)
   Genes: MetaCyc_GI9X_2865_MONOMER

655. MNXR61914_i, EC 1.9.3.1
   2 H2O + 4 ferricytochrome c ⇌ 4 a reduced c-type cytochrome + dioxygen  (intracellular)

656. MNXR26459_i, EC 1.17.3.2
   H(+) + urate + hydrogen peroxide ⇌ 9H-xanthine + H2O + dioxygen  (intracellular)
   Genes: MetaCyc_GI9X_3037_MONOMER

657. MNXR22261_i, EC 1.4.3.19
   H(+) + 2-iminoacetate + hydrogen peroxide ⇌ glycine + dioxygen  (intracellular)

658. superoxide:superoxide oxidoreductase (MNXR4893_i), EC 1.15.1.1
   2 H(+) + 2 superoxide ⇌ hydrogen peroxide + dioxygen  (intracellular)
   Genes: MetaCyc_GI9X_1460_MONOMER or MetaCyc_GI9X_1470_MONOMER or MetaCyc_GI9X_1565_MONOMER or MetaCyc_GI9X_4109_MONOMER

659. MNXR37809_i, EC 1.13.11.11, 1.13.11.52
   2 H(+) + dioxygen + L-tryptophan zwitterion ⇌ N-formylkynurenine  (intracellular)
   Genes: MetaCyc_GI9X_3912_MONOMER

660. MNXR21085_i
   H(+) + 2-hydroxy-5-carboxymuconate-6-semialdehyde ⇌ 3,4-dihydroxybenzoate + dioxygen  (intracellular)

661. MNXR63548_i, EC 1.14.14.9
   H(+) + H2O + (3,4-dihydroxyphenyl)acetate + FAD ⇌ H(+) + FADH2 + dioxygen + 4-hydroxyphenylacetate  (intracellular)
   Genes: MetaCyc_GI9X_1017_MONOMER

662. RCH2NH2:oxygen oxidoreductase(deaminating)(flavin-containing) (MNXR56686_i), EC 1.4.3.10, 1.4.3.12, 1.4.3.21, 1.4.3.22, 1.4.3.4, 1.4.3.5, 1.4.3.8
   H2O + dioxygen + an alkylamine ⇌ H(+) + NH4(+) + hydrogen peroxide + aldehyde  (intracellular)
   Genes: MetaCyc_GI9X_1775_MONOMER

663. MNXR37222_i, EC 2.5.1.61
   4 H(+) + H2O + 4 porphobilinogen(1-) ⇌ 4 H(+) + 4 NH4(+) + hydroxymethylbilane  (intracellular)
   Genes: MetaCyc_GI9X_4010_MONOMER

664. MNXR32575_i, EC 4.2.1.75
   H2O + uroporphyrinogen III(8-) ⇌ hydroxymethylbilane  (intracellular)
   Genes: MetaCyc_GI9X_4009_MONOMER

665. MNXR22557_i
   pyruvate + hydroxylamine ⇌ H2O + pyruvate oxime  (intracellular)

666. MNXR62049_i, EC 1.9.6.1
   nitrite + ferricytochrome ⇌ nitrate + ferrocytochrome  (intracellular)
   Genes: MetaCyc_GI9X_1695_MONOMER or MetaCyc_GI9X_1696_MONOMER or MetaCyc_GI9X_1697_MONOMER or MetaCyc_GI9X_1946_MONOMER or MetaCyc_GI9X_1947_MONOMER or MetaCyc_GI9X_1948_MONOMER or MetaCyc_GI9X_1949_MONOMER or MetaCyc_GI9X_2337_MONOMER or MetaCyc_GI9X_2338_MONOMER

667. 2-Acetolactate pyruvate-lyase (carboxylating) (MNXR56370_i), EC 2.2.1.6
   pyruvate + 2-Hydroxyethyl-ThPP ⇌ H(+) + 2-acetyllactate + Thiamine diphosphate  (intracellular)
   Genes: P12B_c0070 or P12B_c0071 or P12B_c3809 or P12B_c3810 or P12B_c3898 or P12B_c3899

668. MNXR61613_i, EC 2.7.3.9
   pyruvate + 3'-phospho-L-histidine ⇌ a [protein]-L-histidine + phosphoenolpyruvate  (intracellular)
   Genes: MetaCyc_GI9X_2575_MONOMER or MetaCyc_GI9X_2979_MONOMER

669. Phosphoenolpyruvate:glycerone phosphotransferase (MNXR1539_i), EC 2.7.1.121
   pyruvate + glycerone phosphate ⇌ glycerone + phosphoenolpyruvate  (intracellular)

670. MNXR37937_i, EC 4.1.2.-
   glycerone + D-glyceraldehyde 3-phosphate ⇌ beta-D-fructofuranose 6-phosphate(2-)  (intracellular)
   Genes: MetaCyc_GI9X_4152_MONOMER

671. MNXR62608_i, EC 4.1.1.32
   CO(2) + phosphoenolpyruvate + IDP ⇌ ITP(3-) + oxaloacetate  (intracellular)
   Genes: MetaCyc_GI9X_3570_MONOMER or MetaCyc_GI9X_4161_MONOMER

672. MNXR6776_i, EC 4.1.1.31
   oxaloacetate + phosphate ⇌ bicarbonate + phosphoenolpyruvate  (intracellular)
   Genes: MetaCyc_GI9X_4161_MONOMER

673. MNXR61854_i, EC 4.1.3.3
   pyruvate + N-acetyl-alpha-D-mannosamine ⇌ N-acetylneuraminate  (intracellular)
   Genes: MetaCyc_GI9X_3398_MONOMER or MetaCyc_GI9X_4377_MONOMER

674. MNXR61446_i, EC 1.1.2.5
   2 H(+) + 2 a reduced cytochrome c-553 + pyruvate ⇌ 2 an oxidized cytochrome c-553 + (R)-lactate  (intracellular)
   Genes: MetaCyc_GI9X_1780_MONOMER or MetaCyc_GI9X_2269_MONOMER

675. O3-Acetyl-L-serine acetate-lyase (adding hydrogen sulfide) (MNXR15376_i), EC 2.5.1.47
   2 H(+) + acetate + L-selenocysteine zwitterion ⇌ H(+) + O-acetyl-L-serine zwitterion + hydrogen selenide  (intracellular)
   Genes: MetaCyc_GI9X_2573_MONOMER or MetaCyc_GI9X_2580_MONOMER

676. MNXR20227_i, EC 3.1.2.16
   6 H2O + a [citrate-lyase] (acetyl form) ⇌ 6 acetate + a [citrate-lyase] (thiol form)  (intracellular)

677. MNXR19391_i, EC 2.3.1.49
   S-acetylphosphopantotheine(2-) + a [citrate-lyase] (thiol form) ⇌ D-pantetheine 4'-phosphate + a [citrate-lyase] (acetyl form)  (intracellular)

678. MNXR63875_i, EC 6.4.1.2
   a biotinylated [BCCP dimer] + malonyl-CoA ⇌ a carboxylated-biotinylated [BCCP dimer] + acetyl-CoA(4-)  (intracellular)
   Genes: MetaCyc_GI9X_173_MONOMER or MetaCyc_GI9X_2449_MONOMER

679. MNXR22346_i, EC 3.1.2.-
   H2O + 3-[(3aS,4S,5R,7aS)-5-hydroxy-7a-methyl-1-oxo-octahydro-1H-inden-4-yl]-3-oxopropanoyl-CoA ⇌ H(+) + 3-[(3aS,4S,5R,7aS)-5-hydroxy-7a-methyl-1-oxo-octahydro-1H-indene-4-carboxylate + acetyl-CoA(4-)  (intracellular)

680. MNXR21332_i, EC 2.3.1.16
   CoA + 4-hydroxybenzoyl-acetyl-CoA ⇌ acetyl-CoA(4-) + 4-hydroxybenzoyl-CoA(4-)  (intracellular)
   Genes: MetaCyc_GI9X_1764_MONOMER or MetaCyc_GI9X_2475_MONOMER or MetaCyc_GI9X_4046_MONOMER

681. MNXR63113_i, EC 2.3.1.16
   CoA + 3-oxodecanoyl-CoA ⇌ acetyl-CoA(4-) + octanoyl-CoA(4-)  (intracellular)
   Genes: MetaCyc_GI9X_1764_MONOMER or MetaCyc_GI9X_2475_MONOMER or MetaCyc_GI9X_4046_MONOMER

682. MNXR22325_i, EC 2.3.1.16
   CoA + 3,22-dioxochol-4-en-24-oyl-CoA ⇌ acetyl-CoA(4-) + 3-oxo-23,24-bisnorchol-4-en-22-oyl-CoA  (intracellular)
   Genes: MetaCyc_GI9X_1764_MONOMER or MetaCyc_GI9X_2475_MONOMER or MetaCyc_GI9X_4046_MONOMER

683. MNXR62627_i, EC 2.3.1.16
   CoA + 3-oxohexanoyl-CoA ⇌ acetyl-CoA(4-) + butanoyl-CoA  (intracellular)
   Genes: MetaCyc_GI9X_2475_MONOMER or MetaCyc_GI9X_4046_MONOMER

684. MNXR61995_i, EC 2.3.1.16
   CoA + 3-oxo-fatty acyl-CoA(4-) ⇌ acetyl-CoA(4-) + a 2,3,4-saturated fatty acyl CoA  (intracellular)
   Genes: MetaCyc_GI9X_1764_MONOMER or MetaCyc_GI9X_2475_MONOMER or MetaCyc_GI9X_4046_MONOMER

685. MNXR20535_i, EC 1.1.1.67
   H(+) + NADH(2-) + keto-D-fructose ⇌ D-mannitol + NAD(+)  (intracellular)
   Genes: MetaCyc_GI9X_2306_MONOMER or MetaCyc_GI9X_2307_MONOMER

686. mannitol:NAD+ 1-oxidoreductase (MNXR17174_i), EC 1.1.1.255
   H(+) + NADH(2-) + D-mannopyranose ⇌ D-mannitol + NAD(+)  (intracellular)
   Genes: MetaCyc_GI9X_2306_MONOMER or MetaCyc_GI9X_2307_MONOMER

687. MNXR22917_i, EC 1.8.1.4
   H(+) + NADH(2-) + a [2-oxoglutarate dehydrogenase E2 protein] N6-lipoyl-L-lysine ⇌ a [2-oxoglutarate dehydrogenase E2 protein] N6-dihydrolipoyl-L-lysine + NAD(+)  (intracellular)
   Genes: MetaCyc_GI9X_104_MONOMER or MetaCyc_GI9X_105_MONOMER or MetaCyc_GI9X_332_MONOMER or MetaCyc_GI9X_712_MONOMER or MetaCyc_GI9X_4167_MONOMER

688. galactitol-1-phosphate:NAD+ oxidoreductase (MNXR9751_i), EC 1.1.1.251
   H(+) + NADH(2-) + L-tagatofuranose 6-phosphate(2-) ⇌ galactitol 1-phosphate + NAD(+)  (intracellular)
   Genes: MetaCyc_GI9X_2227_MONOMER

689. MNXR22552_i, EC 1.1.1.-
   NADH(2-) + CO(2) + D-ribulose 5-phosphate(2-) ⇌ 6-phosphonatooxy-D-gluconate + NAD(+)  (intracellular)

690. RXN-13872
   NAD(+) ⇌ cyclic ADP-ribose: C15H20N5O13P2 + nicotinamide  (intracellular)

691. RXN-13873
   cyclic ADP-ribose: C15H20N5O13P2 + H2O ⇌ ADP-D-ribose + H(+)  (intracellular)

692. MNXR22320_i, EC 1.1.1.35
   H(+) + NADH(2-) + 3,24-dioxocholest-4-en-26-oyl-CoA ⇌ NAD(+) + 24-hydroxy-3-oxocholest-4-en-26-oyl-CoA  (intracellular)
   Genes: MetaCyc_GI9X_1766_MONOMER or MetaCyc_GI9X_4047_MONOMER

693. L-iditol:NAD+ 2-oxidoreductase (MNXR10015_i), EC 1.1.1.14
   H(+) + NADH(2-) + L-sorbopyranose ⇌ L-iditol + NAD(+)  (intracellular)
   Genes: MetaCyc_GI9X_1339_MONOMER

694. MNXR22324_i, EC 1.1.1.35
   H(+) + NADH(2-) + 3,22-dioxochol-4-en-24-oyl-CoA ⇌ NAD(+) + 22-hydroxy-3-oxochol-4-en-24-oyl-CoA  (intracellular)
   Genes: MetaCyc_GI9X_1766_MONOMER or MetaCyc_GI9X_4047_MONOMER

695. MNXR21907_i, EC 1.1.1.14
   H(+) + NADH(2-) + keto-D-fructose ⇌ D-glucitol + NAD(+)  (intracellular)
   Genes: MetaCyc_GI9X_1339_MONOMER

696. MNXR22345_i, EC 1.1.1.35
   H(+) + NADH(2-) + 3-[(3aS,4S,5R,7aS)-5-hydroxy-7a-methyl-1-oxo-octahydro-1H-inden-4-yl]-3-oxopropanoyl-CoA ⇌ NAD(+) + 3-[(3aS,4S,5R,7aS)-5-hydroxy-7a-methyl-1-oxo-octahydro-1H-inden-4-yl]-3-hydroxypropanoyl-CoA  (intracellular)
   Genes: MetaCyc_GI9X_1766_MONOMER or MetaCyc_GI9X_4047_MONOMER

697. MNXR22344_i, EC 4.2.1.-
   H2O + (2E)-3-[(3aS,4S,5R,7aS)-5-hydroxy-7a-methyl-1-oxo-octahydro-1H-inden-4-yl]prop-2-enoyl-CoA ⇌ 3-[(3aS,4S,5R,7aS)-5-hydroxy-7a-methyl-1-oxo-octahydro-1H-inden-4-yl]-3-hydroxypropanoyl-CoA  (intracellular)

698. MNXR21331_i, EC 1.1.1.35
   H(+) + NADH(2-) + 4-hydroxybenzoyl-acetyl-CoA ⇌ 3-(4-hydroxyphenyl)-3-hydroxy-propionyl-CoA + NAD(+)  (intracellular)
   Genes: MetaCyc_GI9X_1766_MONOMER or MetaCyc_GI9X_4047_MONOMER

699. MNXR21330_i, EC 4.2.1.17
   H2O + 4-coumaroyl-CoA ⇌ 3-(4-hydroxyphenyl)-3-hydroxy-propionyl-CoA  (intracellular)
   Genes: MetaCyc_GI9X_1767_MONOMER or MetaCyc_GI9X_1768_MONOMER or MetaCyc_GI9X_1774_MONOMER or MetaCyc_GI9X_4408_MONOMER

700. MNXR62629_i, EC 1.1.1.35
   H(+) + NADH(2-) + 3-oxohexanoyl-CoA ⇌ (S)-3-hydroxyhexanoyl-CoA + NAD(+)  (intracellular)
   Genes: MetaCyc_GI9X_4047_MONOMER

701. MNXR62610_i, EC 1.1.1.35
   H(+) + NADH(2-) + 3-oxodecanoyl-CoA ⇌ (S)-3-hydroxydecanoyl-CoA + NAD(+)  (intracellular)
   Genes: MetaCyc_GI9X_4047_MONOMER

702. NADH:trimethylamine-N-oxide oxidoreductase (MNXR7315_i), EC 1.6.6.9, 1.7.2.3
   H2O + trimethylamine + NAD(+) ⇌ 2 H(+) + NADH(2-) + trimethylamine N-oxide  (intracellular)
   Genes: MetaCyc_GI9X_1009_MONOMER or MetaCyc_GI9X_1246_MONOMER

703. MNXR9877_i, EC 3.6.1.18, 3.6.1.22, 3.6.1.9
   2 H(+) + AMP + NMNH ⇌ NADH(2-) + H2O  (intracellular)
   Genes: MetaCyc_GI9X_4200_MONOMER

704. MNXR64215_i, EC 1.1.1.-
   H2O + 2 NAD(+) + UDP-N-acetyl-alpha-D-mannosamine ⇌ 3 H(+) + 2 NADH(2-) + UDP-N-acetyl-beta-D-mannosaminouronate  (intracellular)
   Genes: MetaCyc_GI9X_3990_MONOMER

705. MNXR56888_i, EC 2.4.1.180
   H(+) + UDP + beta-D-ManNAcA-(1->4)-alpha-D-GlcNAc-1-diphospho-ditrans,octacis-undecaprenol ⇌ N-acetyl-D-glucosaminyldiphospho-ditrans,octacis-undecaprenol + UDP-N-acetyl-beta-D-mannosaminouronate  (intracellular)
   Genes: MetaCyc_GI9X_4000_MONOMER

706. UDP-N-acetyl-D-glucosamine:undecaprenyl-phosphate N-acetyl-D-glucosamine phosphotransferase (MNXR39721_i), EC 2.7.8.33
   UDP-N-acetyl-alpha-D-glucosamine(2-) + ditrans,octacis-undecaprenyl phosphate ⇌ N-acetyl-D-glucosaminyldiphospho-ditrans,octacis-undecaprenol + UMP(2-)  (intracellular)

707. MNXR37391_i, EC 2.7.8.13
   ditrans,octacis-undecaprenyl phosphate + UDP-N-acetylmuramoyl-L-alanyl-γ-D-glutamyl-L-lysyl-D-alanine ⇌ N-acetylmuramoyl-L-alanyl-γ-D-glutamyl-L-lysyl- D-alanyl-diphosphoundecaprenol + UMP(2-)  (intracellular)
   Genes: MetaCyc_GI9X_79_MONOMER

708. MNXR36198_i, EC 2.7.8.13
   UDP-N-acetylmuramoyl-L-alanyl-gamma-D-glutamyl-L-lysyl-D-alanyl-D-alanine(3-) + ditrans,octacis-undecaprenyl phosphate ⇌ undecaprenyldiphosphonato-N-acetylmuramoyl-L-alanyl-D-gamma-glutamyl-L-lysyl-D-alanyl-D-alanine + UMP(2-)  (intracellular)
   Genes: MetaCyc_GI9X_79_MONOMER

709. MNXR62269_i, EC 2.7.8.-
   UDP-N-acetylmuramoyl-L-alanyl-D-glutamyl-6-carboxy-L-lysyl-D-alanyl-D-alanine + trans,octacis-decaprenyl phosphate ⇌ N-acetylmuramoyl-pentapeptide-diphospho-decaprenol + UMP(2-)  (intracellular)
   Genes: MetaCyc_GI9X_79_MONOMER

710. MNXR62270_i, EC 2.4.1.227
   H(+) + N-acetylglucosamine--N-acetylmuramyl-(pentapeptide) pyrophosphoryl-decaprenol + UDP ⇌ N-acetylmuramoyl-pentapeptide-diphospho-decaprenol + UDP-N-acetyl-alpha-D-glucosamine(2-)  (intracellular)

711. RXN-14025
   UMP(2-) + H2O ⇌ uridine + phosphate  (intracellular)
   Genes: MetaCyc_GI9X_2425_MONOMER or MetaCyc_GI9X_4420_MONOMER or MetaCyc_GI9X_4553_MONOMER

712. MNXR23091_i, EC 1.2.1.-
   2 H2O + L-1-piperideine-6-carboxylate + NAD(+) ⇌ H(+) + NADH(2-) + L-2-aminoadipate  (intracellular)

713. FADH2:NAD+ oxidoreductase (MNXR55357_i), EC 1.5.1.37, 1.5.1.45
   2 H(+) + NADH(2-) + FAD ⇌ H(+) + FADH2 + NAD(+)  (intracellular)

714. MNXR5767_i, EC 1.1.1.-, 1.1.1.41
   H(+) + NADH(2-) + oxalatosuccinate(3-) ⇌ D-threo-isocitrate(3-) + NAD(+)  (intracellular)
   Genes: MetaCyc_GI9X_2008_MONOMER or MetaCyc_GI9X_3885_MONOMER

715. MNXR444_i, EC 4.2.1.3
   H2O + cis-aconitate(3-) ⇌ D-threo-isocitrate(3-)  (intracellular)

716. RXN-14047
   citrate ⇌ D-threo-isocitrate(3-)  (intracellular)
   Genes: MetaCyc_GI9X_107_MONOMER or MetaCyc_GI9X_1849_MONOMER

717. MNXR3068_i, EC 1.1.1.286, 1.1.1.41
   D-threo-isocitrate(3-) + NAD(+) ⇌ NADH(2-) + CO(2) + 2-oxoglutarate  (intracellular)
   Genes: MetaCyc_GI9X_2008_MONOMER or MetaCyc_GI9X_3885_MONOMER

718. MNXR61480_i, EC 1.2.7.3
   CO(2) + 2 reduced ferredoxin + succinyl-CoA ⇌ CoA + 2 oxidized ferredoxin + 2-oxoglutarate  (intracellular)

719. 2-Oxoglutarate carboxy-lyase (MNXR4004_i), EC 4.1.1.71
   H(+) + 2-oxoglutarate ⇌ CO(2) + 4-oxobutanoate  (intracellular)

720. MNXR7076_i, EC 4.1.1.68
   H(+) + (3E)-5-oxopent-3-ene-1,2,5-tricarboxylate ⇌ CO(2) + 2-oxohept-3-enedioate  (intracellular)

721. MNXR62231_i
   2-Hydroxymuconate semialdehyde + CO(2) ⇌ H(+) + H(+) + 2-hydroxy-5-carboxymuconate-6-semialdehyde  (intracellular)

722. MNXR63343_i, EC 2.3.1.109
   H(+) + N(2)-succinyl-L-ornithinate(1-) + CoA ⇌ L-ornithinium(1+) + succinyl-CoA  (intracellular)
   Genes: MetaCyc_GI9X_1369_MONOMER

723. MNXR61879_i, EC 2.3.1.109
   H(+) + CoA + N(2)-(3-carboxylatopropionyl)-L-arginine(1-) ⇌ L-argininium(1+) + succinyl-CoA  (intracellular)
   Genes: MetaCyc_GI9X_1369_MONOMER

724. MNXR14612_i, EC 2.7.7.48, 2.7.7.6
   diphosphate(3-) + RNA ⇌ RNA + ribonucleoside triphosphate  (intracellular)
   Genes: MetaCyc_GI9X_3460_MONOMER or MetaCyc_GI9X_4191_MONOMER or MetaCyc_GI9X_4192_MONOMER or MetaCyc_GI9X_3899_MONOMER

725. MNXR61660_i, EC 3.1.27.1, 3.1.27.5
   RNA + H2O ⇌ a 3' phosphooligonucleotide + nucleoside 3'-phosphate  (intracellular)
   Genes: MetaCyc_GI9X_604_MONOMER or MetaCyc_GI9X_1464_MONOMER or MetaCyc_GI9X_2402_MONOMER or MetaCyc_GI9X_3418_MONOMER

726. MNXR17217_i, EC 2.7.7.56, 2.7.7.8
   RNA + ribonucleoside diphosphate ⇌ RNA + phosphate  (intracellular)
   Genes: MetaCyc_GI9X_3342_MONOMER or MetaCyc_GI9X_3840_MONOMER

727. NTP phosphohydrolase (MNXR6657_i), EC 3.6.1.15, 3.6.4.13
   H2O + ribonucleoside triphosphate ⇌ 2 H(+) + ribonucleoside diphosphate + phosphate  (intracellular)
   Genes: MetaCyc_GI9X_2385_MONOMER or MetaCyc_GI9X_3100_MONOMER

728. ATP:nucleoside-diphosphate phosphotransferase (MNXR8314_i), EC 2.7.4.6
   H(+) + ATP + ribonucleoside diphosphate ⇌ ribonucleoside triphosphate + ADP  (intracellular)
   Genes: MetaCyc_GI9X_2665_MONOMER

729. MNXR63860_i, EC 2.7.7.77
   H(+) + MoO2-molybdopterin cofactor + GTP ⇌ diphosphate(3-) + Mo(VI)-molybdopterin guanine dinucleotide  (intracellular)
   Genes: MetaCyc_GI9X_4058_MONOMER

730. MNXR3900_i, EC 3.6.1.-
   H2O + dATP ⇌ H(+) + diphosphate(3-) + dAMP  (intracellular)
   Genes: MetaCyc_GI9X_1253_MONOMER

731. MNXR5103_i, EC 2.7.1.89
   H(+) + thiamine(1+) monophosphate(2-) + ADP ⇌ ATP + thiamine(1+)  (intracellular)
   Genes: MetaCyc_GI9X_2039_MONOMER

732. MNXR24306_i, EC 3.1.26.12
   a polycistronic tRNA precursor ⇌ a polycistronic tRNA precursor + a tRNA precursor with a 5' extension and a long 3' trailer  (intracellular)
   Genes: MetaCyc_GI9X_1464_MONOMER or MetaCyc_GI9X_2061_MONOMER or MetaCyc_GI9X_2402_MONOMER or MetaCyc_GI9X_3418_MONOMER

733. S-adenosyl-L-methionine:tRNA 5-methylaminomethyl-2-thiouridine methyltransferase (MNXR59168_i), EC 2.1.1.61
   H(+) + S-adenosyl-L-homocysteine + tRNA containing 5-methylaminomethyl-2-thiouridylate ⇌ S-adenosyl-L-methionine + a tRNA containing 5-aminomethyl-2-thiouridine  (intracellular)
   Genes: MetaCyc_GI9X_2011_MONOMER

734. MNXR21572_i, EC 2.1.1.170
   N7-methylguanine527 in 16S rRNA + S-adenosyl-L-homocysteine ⇌ guanine527 in 16S rRNA + S-adenosyl-L-methionine  (intracellular)
   Genes: MetaCyc_GI9X_3947_MONOMER

735. MNXR62024_i, EC 1.3.8.-
   H(+) + isobutyryl-CoA + FAD ⇌ H(+) + FADH2 + methylacrylyl-CoA  (intracellular)

736. MNXR62029_i, EC 4.2.1.17
   H2O + methylacrylyl-CoA ⇌ 3-hydroxy-2-methylpropanoyl-CoA(4-)  (intracellular)
   Genes: MetaCyc_GI9X_1767_MONOMER or MetaCyc_GI9X_1768_MONOMER or MetaCyc_GI9X_1774_MONOMER or MetaCyc_GI9X_4408_MONOMER

737. 3-Hydroxy-2-methylpropanoyl-CoA hydrolase (MNXR5724_i), EC 3.1.2.4
   H(+) + CoA + 3-hydroxy-2-isobutyrate ⇌ 3-hydroxy-2-methylpropanoyl-CoA(4-) + H2O  (intracellular)

738. MNXR20243_i, EC 2.5.1.-
   O-phosphonato-L-homoserine(2-) + L-cysteine zwitterion ⇌ L-cystathionine dizwitterion + phosphate  (intracellular)
   Genes: MetaCyc_GI9X_4144_MONOMER

739. MNXR22911_i, EC 4.2.1.119
   H2O + a trans-2-enoyl-CoA ⇌ a (3R)-3-hydroxyacyl-CoA  (intracellular)
   Genes: MetaCyc_GI9X_1767_MONOMER or MetaCyc_GI9X_1768_MONOMER or MetaCyc_GI9X_1774_MONOMER or MetaCyc_GI9X_4408_MONOMER

740. MNXR22956_i, EC 4.2.1.17
   a cis-2-enoyl-CoA + H2O ⇌ a (3R)-3-hydroxyacyl-CoA  (intracellular)
   Genes: MetaCyc_GI9X_1767_MONOMER or MetaCyc_GI9X_1768_MONOMER or MetaCyc_GI9X_1774_MONOMER or MetaCyc_GI9X_4408_MONOMER

741. MNXR20332_i, EC 5.3.3.8
   a cis-3-enoyl-CoA ⇌ a trans-2-enoyl-CoA  (intracellular)

742. MNXR62082_i, EC 2.3.1.-
   phosphate + propanoyl-CoA ⇌ CoA + propanoyl phosphate  (intracellular)

743. MNXR22505_i, EC 4.3.2.1
   L-canavanine + fumarate(2-) ⇌ canavaninosuccinate  (intracellular)
   Genes: MetaCyc_GI9X_4165_MONOMER

744. MNXR63914_i, EC 3.2.1.-
   alpha-lactose ⇌ beta-(1->6)-galactobiose  (intracellular)
   Genes: MetaCyc_GI9X_325_MONOMER or MetaCyc_GI9X_370_MONOMER or MetaCyc_GI9X_3774_MONOMER

745. MNXR57496_i, EC 1.11.1.11
   H(+) + ascorbate + L-dehydroascorbate ⇌ 2 Ascorbate radical  (intracellular)

746. MNXR56782_i, EC 1.11.1.11
   2 H2O + 2 Ascorbate radical ⇌ 2 H(+) + 2 ascorbate + hydrogen peroxide  (intracellular)

747. MNXR22154_i, EC 1.11.1.11
   H(+) + 2 ascorbate + hydrogen peroxide ⇌ ascorbate + 2 H2O + L-dehydroascorbate  (intracellular)

748. MNXR22800_i
   2 a biotinylated [BCCP monomer] ⇌ a biotinylated [BCCP dimer]  (intracellular)

749. MNXR61899_i, EC 2.4.1.12
   cellulose + UDP ⇌ cellulose + UDP-D-glucose(2-)  (intracellular)
   Genes: MetaCyc_GI9X_3730_MONOMER

750. MNXR49662_i, EC 3.2.1.4
   cellodextrin ⇌ cellulose + H2O  (intracellular)
   Genes: MetaCyc_GI9X_3729_MONOMER or MetaCyc_GI9X_4100_MONOMER

751. MNXR37145_i, EC 2.4.1.1
   alpha-maltotetraose + alpha-D-glucose 1-phosphate(2-) ⇌ glycogen + phosphate  (intracellular)
   Genes: MetaCyc_GI9X_812_MONOMER or MetaCyc_GI9X_3586_MONOMER or MetaCyc_GI9X_3598_MONOMER

752. MNXR61973_i, EC 2.4.1.1
   limit dextrin + alpha-D-glucose 1-phosphate(2-) ⇌ glycogen + phosphate  (intracellular)
   Genes: MetaCyc_GI9X_812_MONOMER or MetaCyc_GI9X_3586_MONOMER or MetaCyc_GI9X_3598_MONOMER

753. MNXR61972_i, EC 2.4.1.21
   ADP + alpha-D-glucose ⇌ ADP-D-glucose + alpha-D-glucose  (intracellular)
   Genes: MetaCyc_GI9X_3599_MONOMER

754. MNXR63885_i, EC 2.4.1.1
   phosphate + alpha-D-glucose ⇌ alpha-D-glucose 1-phosphate(2-) + alpha-D-glucose  (intracellular)
   Genes: MetaCyc_GI9X_812_MONOMER or MetaCyc_GI9X_3586_MONOMER or MetaCyc_GI9X_3598_MONOMER

755. MNXR22483_i, EC 2.4.1.25
   a long-linear glucan + alpha-D-glucose ⇌ a short glucan  (intracellular)
   Genes: MetaCyc_GI9X_3585_MONOMER

756. MNXR22480_i, EC 3.2.1.1
   H2O + a long-linear glucan ⇌ a short glucan  (intracellular)
   Genes: MetaCyc_GI9X_3769_MONOMER

757. MNXR62020_i, EC 3.2.1.20
   H2O + alpha-D-glucose ⇌ alpha-D-glucose + alpha-D-glucose  (intracellular)
   Genes: MetaCyc_GI9X_423_MONOMER

758. MNXR39737_i, EC 2.4.1.1
   alpha-maltotriose + alpha-D-glucose 1-phosphate(2-) ⇌ alpha-maltotetraose + phosphate  (intracellular)
   Genes: MetaCyc_GI9X_812_MONOMER or MetaCyc_GI9X_3586_MONOMER or MetaCyc_GI9X_3598_MONOMER

759. MNXR63884_i, EC 3.2.1.33
   H2O + limit dextrin ⇌ alpha-maltotetraose + a debranched limit dextrin  (intracellular)
   Genes: MetaCyc_GI9X_3601_MONOMER

760. MNXR37839_i, EC 2.4.1.1
   alpha-D-glucose 1-phosphate(2-) ⇌ a debranched limit dextrin + phosphate  (intracellular)
   Genes: MetaCyc_GI9X_812_MONOMER or MetaCyc_GI9X_3586_MONOMER or MetaCyc_GI9X_3598_MONOMER

761. MNXR37560_i, EC 2.4.1.1
   a linear malto-oligosaccharide + phosphate ⇌ a linear malto-oligosaccharide + alpha-D-glucose 1-phosphate(2-)  (intracellular)
   Genes: MetaCyc_GI9X_812_MONOMER or MetaCyc_GI9X_3586_MONOMER or MetaCyc_GI9X_3598_MONOMER

762. MNXR37629_i, EC 2.4.1.1
   a long-linear glucan + phosphate ⇌ a long-linear glucan + alpha-D-glucose 1-phosphate(2-)  (intracellular)
   Genes: MetaCyc_GI9X_812_MONOMER or MetaCyc_GI9X_3586_MONOMER or MetaCyc_GI9X_3598_MONOMER

763. MNXR37313_i
   beta-D-glucose 1-phosphate(2-) ⇌ alpha-D-glucose 1-phosphate(2-)  (intracellular)

764. D-Glucose-1-phosphate phosphohydrolase (MNXR33042_i), EC 3.1.3.10
   H2O + alpha-D-glucose 1-phosphate(2-) ⇌ D-glucopyranose + phosphate  (intracellular)
   Genes: MetaCyc_GI9X_1014_MONOMER

765. MNXR61962_i, EC 5.3.1.5
   D-glucopyranose ⇌ keto-D-fructose  (intracellular)
   Genes: MetaCyc_GI9X_3763_MONOMER

766. MNXR62592_i, EC 2.4.1.25
   alpha-maltotriose + glucan ⇌ D-glucopyranose + glucan  (intracellular)
   Genes: MetaCyc_GI9X_3585_MONOMER

767. MNXR22870_i, EC 2.4.1.-
   H(+) + alpha,alpha-trehalose 6-phosphate(2-) + ADP ⇌ alpha-D-glucose 6-phosphate(2-) + ADP-D-glucose  (intracellular)
   Genes: MetaCyc_GI9X_1224_MONOMER

768. MNXR61575_i, EC 2.4.1.36
   H(+) + alpha-D-glucose 6-phosphate(2-) + GDP-D-glucose ⇌ H(+) + GDP(2-) + alpha,alpha-trehalose 6-phosphate(2-)  (intracellular)
   Genes: MetaCyc_GI9X_1224_MONOMER

769. MNXR55552_i, EC 2.7.6.5
   H(+) + guanosine 3',5'-bis(diphosphate) + AMP ⇌ ATP + GDP(2-)  (intracellular)
   Genes: MetaCyc_GI9X_2936_MONOMER

770. RXN-14074
   GDP(2-) + ADP ⇌ GTP + AMP  (intracellular)
   Genes: MetaCyc_GI9X_2665_MONOMER

771. MNXR63988_i, EC 1.17.4.-
   H2O + dGDP + an oxidized NrdH glutaredoxin-like protein ⇌ GDP(2-) + a reduced NrdH glutaredoxin-like protein  (intracellular)
   Genes: MetaCyc_GI9X_2233_MONOMER or MetaCyc_GI9X_2369_MONOMER or MetaCyc_GI9X_2370_MONOMER or MetaCyc_GI9X_2834_MONOMER or MetaCyc_GI9X_4307_MONOMER

772. MNXR63987_i, EC 1.17.4.-
   H2O + dADP + an oxidized NrdH glutaredoxin-like protein ⇌ ADP + a reduced NrdH glutaredoxin-like protein  (intracellular)
   Genes: MetaCyc_GI9X_2233_MONOMER or MetaCyc_GI9X_2369_MONOMER or MetaCyc_GI9X_2370_MONOMER or MetaCyc_GI9X_2834_MONOMER or MetaCyc_GI9X_4307_MONOMER

773. MNXR62119_i, EC 1.17.4.-
   CDP + an oxidized NrdH glutaredoxin-like protein ⇌ H2O + dCDP + a reduced NrdH glutaredoxin-like protein  (intracellular)
   Genes: MetaCyc_GI9X_2233_MONOMER or MetaCyc_GI9X_2369_MONOMER or MetaCyc_GI9X_2370_MONOMER or MetaCyc_GI9X_2834_MONOMER or MetaCyc_GI9X_4307_MONOMER

774. MNXR63986_i, EC 1.17.4.-
   UDP + a reduced NrdH glutaredoxin-like protein ⇌ H2O + dUDP + an oxidized NrdH glutaredoxin-like protein  (intracellular)
   Genes: MetaCyc_GI9X_2233_MONOMER or MetaCyc_GI9X_2369_MONOMER or MetaCyc_GI9X_2370_MONOMER or MetaCyc_GI9X_2834_MONOMER or MetaCyc_GI9X_4307_MONOMER

775. MNXR55553_i, EC 3.2.1.-
   H(+) + H2O + GDP-alpha-D-mannose ⇌ H(+) + D-mannopyranose + GDP(2-)  (intracellular)
   Genes: MetaCyc_GI9X_2194_MONOMER

776. MNXR24137_i, EC 3.2.2.27
   uracil + an AP(apurinic or apyrimidinic) site created by glycosylic bond cleavage ⇌ a DNA with uracil  (intracellular)
   Genes: MetaCyc_GI9X_2728_MONOMER

777. MNXR55516_i, EC 1.1.5.3, 1.1.99.5
   Ubiquinone-8 + sn-glycerol 3-phosphate(2-) ⇌ ubiquinol-8 + glycerone phosphate  (intracellular)
   Genes: MetaCyc_GI9X_2374_MONOMER or MetaCyc_GI9X_2375_MONOMER or MetaCyc_GI9X_2376_MONOMER or MetaCyc_GI9X_2377_MONOMER or MetaCyc_GI9X_3594_MONOMER or MetaCyc_GI9X_3807_MONOMER